AGORA2 Escherichia coli B088: Tryptophan metabolism
Organism: Escherichia coli B088
18 reactions and 26 genes.

1. 5-Hydroxy-L-Tryptophan Decarboxy-Lyase, EC 4.1.1.28
   5-hydroxy-L-tryptophan + H+ → CO2 + Serotonin  (cytosol)
   Genes: WP_001005579.1 or ECCG_RS02950

2. 5-Hydroxykynurenamine Decarboxy-Lyase, EC 4.1.1.28
   5-hydroxykynurenine + H+ → 5-Hydroxykynurenamine + CO2  (cytosol)
   Genes: ECCG_RS02950 or WP_001005579.1

3. Acetyl Coenzyme A C-Acetyltransferase, EC 2.3.1.9
   2 Acetyl-CoA ⇌ Acetoacetyl-CoA + CoA  (cytosol)
   Genes: (WP_000531993.1 or ECCG_RS10830 or WP_000438760.1 or ECCG_RS03485) or (ECCG_RS08395 or ECCG_RS03485 or WP_000656045.1 or ECCG_RS10830)

4. anthranilate synthase, EC 4.1.3.27
   chorismate + L-glutamine → anthranilate + L-glutamate + H+ + Pyruvate  (cytosol)
   Genes: 550672.3.744_2_5.peg or 550672.3.745_1.peg

5. anthranilate phosphoribosyltransferase, EC 2.4.2.18
   anthranilate + 5-Phospho-alpha-D-ribose 1-diphosphate → Diphosphate + N-(5-Phospho-D-ribosyl)anthranilate  (cytosol)
   Genes: 550672.3.744_2_5.peg

6. phosphoribosylanthranilate isomerase, EC 5.3.1.24
   N-(5-Phospho-D-ribosyl)anthranilate ⇌ 1-(2-Carboxyphenylamino)-1-deoxy-D-ribulose 5-phosphate  (cytosol)
   Genes: 550672.3.743_9_6.peg

7. indole-3-glycerol-phosphate synthase, EC 4.1.1.48
   1-(2-Carboxyphenylamino)-1-deoxy-D-ribulose 5-phosphate + H+ → C-(3-Indolyl)-glycerol 3-phosphate + CO2 + H2O  (cytosol)
   Genes: 550672.3.743_9_6.peg

8. tryptophan synthase (indoleglycerol phosphate), EC 4.2.1.20
   C-(3-Indolyl)-glycerol 3-phosphate + L-serine → Glyceraldehyde 3-phosphate + H2O + L-tryptophan  (cytosol)
   Genes: 550672.3.741_10.peg or 550672.3.742_11.peg

9. (1S,2R)-1-C-(indol-3-yl)glycerol 3-phosphate, EC 4.2.1.20
   C-(3-Indolyl)-glycerol 3-phosphate ⇌ Glyceraldehyde 3-phosphate + Indole  (cytosol)
   Genes: (ECCG_RS15965 and ECCG_RS15960) or ECCG_RS21660

10. tryptophan synthase (indole), EC 4.2.1.122, 4.2.1.20
   Indole + L-serine → H2O + L-tryptophan  (cytosol)
   Genes: (ECCG_RS15960 and ECCG_RS15965) or ECCG_RS21660

11. L-Tryptophan Decarboxy-Lyase, EC 4.1.1.28
   H+ + L-tryptophan → CO2 + Tryptamine  (cytosol)
   Genes: ECCG_RS02950 or WP_001005579.1

12. Tryptophan 2-monooxygenase, EC 1.13.12.3
   O2 + L-tryptophan → CO2 + H2O + Indole-3-acetamide  (cytosol)

13. Tryptophanase (L-tryptophan) irreversible
   H2O + L-tryptophan → Indole + Ammonium + Pyruvate  (cytosol)

14. anthranilate synthase 2, EC 4.1.3.27
   chorismate + Ammonium → anthranilate + H2O + H+ + Pyruvate  (cytosol)
   Genes: (ECCG_RS15945 and ECCG_RS15950) or (ECCG_RS21820 or WP_000052173.1)

15. 5-(2-Formylethyl)-4,6-dihydroxypicolinate: NADP+ Oxidoreductase
   5-(beta-Formylethyl)-4,6-dihydroxypicolinate + H2O + NADP+ ⇌ 5-(beta-Carboxyethyl)-4,6-dihydroxypicolinate + 2 H+ + NADPH  (cytosol)
   Genes: WP_001289165.1 or ECCG_RS05550 or WP_000799965.1

16. 5-(2-Formylethyl)-4,6-dihydroxypicolinate: NAD+ Oxidoreductase
   5-(beta-Formylethyl)-4,6-dihydroxypicolinate + H2O + NAD+ ⇌ 5-(beta-Carboxyethyl)-4,6-dihydroxypicolinate + 2 H+ + NADH  (cytosol)
   Genes: WP_000799965.1 or ECCG_RS05550 or WP_001289165.1

17. Catalase, EC 1.11.1.6
   2 3-hydroxyanthranilate + 4 O2 → Cinnavalininate + 2 Hydrogen peroxide + 4 H+ + 2 superoxide  (cytosol)
   Genes: ECCG_RS03015 or ECCG_RS13675

18. Picolinic Acid Decarboxylase, EC 4.1.1.45
   cis,cis-2-amino-3-(3-oxoprop-1-enyl)but-2-enedioate + H+ → 2-aminomuconate 6-semialdehyde(1-) + CO2  (cytosol)
   Genes: WP_001265681.1